Exchange and demand reactions in an organism or community that the file does not name
Subsystem of N_pharaonis (ankueken/network_reduction_by_balanced_complexes), a genome-scale metabolic model of an organism or community that the file does not name. It holds 135 reactions.

Boundary reactions, extracellular, enters the system: CE00262; CE00299; CE00294; CE00242; CE00106; CE00147; CE00864; CE06510; CE00197; CE00178; CE00082; CE00152; CE00407; CE00023; CE00097; CE00148; CE00064; CE00025; CE00041; CE00065; CE00009; CE00188; CE00049; CE00078; CE00059; CE00037; CE00135; CE00062; CE00183; CE00123; CE00073; CE00079; CE00047; CE00175; CE00238; CE00504; CE00194; CE00698; CE00031; CE00042; CE00033; CE00124; CE00077; CE00122; CE00149; CE00022; CE00249; CE00623; CE00256; CE00158; CE00327; CE00212; CE00214; CE00475; CE00387; CE00121; CE00559; CE00526; CE00881; CE00330.

Boundary reactions, intracellular, enters the system: C90001; CM00001; Na+; H+.

Boundary reactions, extracellular, leaves the system: CE00262; CE00299; CE00294; CE00242; CE00106; CE00147; CE00864; CE06510; CE00197; CE00178; CE00082; CE00152; CE00407; CE00023; CE00097; CE00148; CE00064; CE00025; CE00041; CE00065; CE00009; CE00188; CE00049; CE00078; CE00059; CE00037; CE00135; CE00062; CE00183; CE00123; CE00073; CE00079; CE00047; CE00175; CE00238; CE00504; CE00194; CE00698; CE00031; CE00042; CE00033; CE00124; CE00077; CE00122; CE00149; CE00022; CE00249; CE00623; CE00256; CE00158; CE00327; CE00212; CE00214; CE00475; CE00387; CE00121; CE00559; CE00526; CE00881; CE00330.

Boundary reactions, intracellular, leaves the system: C90001; CM00001; Glycolaldehyde; Formate; C90004; H2O; CO2; O2; H2; NH3; C90000.